70255.15 (emmamglass/ProbioticsAndWomensHealth): Drug metabolism - cytochrome P450
Organism: Staphylococcus condimenti
4 reactions and 8 genes.
The model file names no subsystems; reactions are grouped by the subsystem or pathway that their identifiers have in BiGG, VMH, KEGG or MetaCyc, so a group may be only a fragment of its pathway.
The model names genes by KEGG entries, such as reh:H16_B1699. These are probably homologs, not this organism's own genes.

- 2-Phenyl-1,3-propanediol monocarbamate + NAD <-> 3-Carbamoyl-2-phenylpropionaldehyde + NADH + H+ in the cytosol. 2-phenyl-1,3-propanediol monocarbamate:NAD+ oxidoreductase (EC 1.1.1.1), encoded by reh:H16_B1699 or efa:EF0111 or efl:EF62_0496 or scv:A4G25_08465 or ssp:SSP1623 or sca:SCA_2269.
- 4-Hydroxy-5-phenyltetrahydro-1,3-oxazin-2-one + NAD -> 5-Phenyl-1,3-oxazinane-2,4-dione + NADH + H+ in the cytosol. 4-hydroxy-5-phenyltetrahydro-1,3-oxazin-2-one:NAD+ oxidoreductase (EC 1.1.1.1), encoded by reh:H16_B1699 or efa:EF0111 or efl:EF62_0496 or scv:A4G25_08465 or ssp:SSP1623 or sca:SCA_2269.
- Aldophosphamide + NADH + H+ <-> Alcophosphamide + NAD in the cytosol. alcophosphamide:NAD+ oxidoreductase (EC 1.1.1.1), encoded by reh:H16_B1699 or efa:EF0111 or efl:EF62_0496 or scv:A4G25_08465 or ssp:SSP1623 or sca:SCA_2269.
- GSH + Aldophosphamide <-> 4-Glutathionyl cyclophosphamide + H2O in the cytosol. 4-Glutathionyl Cyclophosphamide Hydrolase (EC 2.5.1.18), encoded by sar:SAR0971 or abs:AZOBR_p1130155.